EMBL GEMs Bdellovibrio bacteriovorus EC13: Glycolysis / Gluconeogenesis
Organism: Bdellovibrio bacteriovorus EC13
19 reactions and 25 genes.
The model file names no subsystems; reactions are grouped by the subsystem or pathway that their identifiers have in BiGG, VMH, KEGG or MetaCyc, so a group may be only a fragment of its pathway.

1. Alcohol dehydrogenase (ethanol, NADP) (ALCD2y), EC 1.1.1.1, 1.1.1.184, 1.1.1.2
   Ethanol + Nicotinamide adenine dinucleotide phosphate <-> Acetaldehyde + H+ + Nicotinamide adenine dinucleotide phosphate - reduced  (cytosol)
   Genes: WP_063204701.1 or WP_063204755.1 or WP_063206460.1

2. Enolase (ENO), EC 4.2.1.11
   D-Glycerate 2-phosphate <-> H2O + Phosphoenolpyruvate  (cytosol)
   Genes: WP_063206467.1

3. Pyruvate kinase (PYK), EC 2.7.1.40
   ADP + H+ + Phosphoenolpyruvate -> ATP + Pyruvate  (cytosol)
   Genes: WP_063207064.1 or WP_063207239.1

4. Pyruvate dehydrogenase (PDH), EC 2.3.1.12
   Coenzyme A + Nicotinamide adenine dinucleotide + Pyruvate -> Acetyl-CoA + CO2 + Nicotinamide adenine dinucleotide - reduced  (cytosol)
   Genes: WP_063204626.1 and WP_063206189.1 and WP_063206456.1

5. Phosphoenolpyruvate synthase (PPS), EC 2.7.9.2
   ATP + H2O + Pyruvate -> AMP + 2 H+ + Phosphoenolpyruvate + Phosphate  (cytosol)
   Genes: WP_063208307.1

6. Glycine-cleavage complex (GCCc), EC 1.8.1.4
   Nicotinamide adenine dinucleotide + Dihydrolipolprotein -> H+ + Nicotinamide adenine dinucleotide - reduced + Lipoylprotein  (cytosol)
   Genes: WP_063206455.1

7. Hexokinase (D-glucose:ATP) (HEX1), EC 2.7.1.2
   ATP + D-Glucose -> ADP + D-Glucose 6-phosphate + H+  (cytosol)
   Genes: WP_063205387.1

8. Glucose-6-phosphate isomerase (PGI), EC 5.3.1.9
   D-Glucose 6-phosphate <-> D-Fructose 6-phosphate  (cytosol)
   Genes: WP_063206434.1

9. Phosphofructokinase (PFK), EC 2.7.1.11
   ATP + D-Fructose 6-phosphate -> ADP + D-Fructose 1,6-bisphosphate + H+  (cytosol)
   Genes: WP_081112123.1

10. Fructose-bisphosphate aldolase (FBA), EC 4.1.2.13
   D-Fructose 1,6-bisphosphate <-> Dihydroxyacetone phosphate + Glyceraldehyde 3-phosphate  (cytosol)
   Genes: WP_063208509.1

11. Triose-phosphate isomerase (TPI), EC 5.3.1.1
   Dihydroxyacetone phosphate <-> Glyceraldehyde 3-phosphate  (cytosol)
   Genes: WP_063208870.1 or WP_063208874.1

12. Glyceraldehyde-3-phosphate dehydrogenase (GAPD), EC 1.2.1.59
   Glyceraldehyde 3-phosphate + Nicotinamide adenine dinucleotide + Phosphate <-> 3-Phospho-D-glyceroyl phosphate + H+ + Nicotinamide adenine dinucleotide - reduced  (cytosol)
   Genes: WP_063208868.1

13. Glyceraldehyde-3-phosphate dehydrogenase (NAD(P)+) (phosphorylating) (GAPDi_nadp), EC 1.2.1.59
   3-Phospho-D-glyceroyl phosphate + H+ + Nicotinamide adenine dinucleotide phosphate - reduced -> Glyceraldehyde 3-phosphate + Nicotinamide adenine dinucleotide phosphate + Phosphate  (cytosol)
   Genes: WP_063208868.1

14. Phosphoglycerate kinase (PGK), EC 2.7.2.3
   3-Phospho-D-glycerate + ATP <-> 3-Phospho-D-glyceroyl phosphate + ADP  (cytosol)
   Genes: WP_063208870.1

15. Fructose-bisphosphatase (FBP), EC 3.1.3.11
   D-Fructose 1,6-bisphosphate + H2O -> D-Fructose 6-phosphate + Phosphate  (cytosol)
   Genes: WP_063207546.1

16. Phosphoglycerate mutase (PGM), EC 5.4.2.12
   D-Glycerate 2-phosphate <-> 3-Phospho-D-glycerate  (cytosol)
   Genes: WP_063204479.1 or WP_063204622.1 or WP_063208803.1 or WP_081112229.1

17. Glycogen phosphorylase (GLCP)
   Glycogen + Phosphate -> D-Glucose 1-phosphate  (cytosol)

18. Glucose-1-phosphate adenylyltransferase (GLGC), EC 2.7.7.27
   ATP + D-Glucose 1-phosphate + H+ -> ADPglucose + Diphosphate  (cytosol)
   Genes: WP_063205550.1

19. Glycogen synthase (ADPGlc) (GLCS1), EC 2.4.1.21
   ADPglucose -> ADP + Glycogen + H+  (cytosol)
   Genes: WP_063206414.1